AGORA2 Acinetobacter calcoaceticus ANC 3680: Vitamin B12 metabolism
Organism: Acinetobacter calcoaceticus ANC 3680
13 reactions and 7 genes.

1. Cobinamide adenyltransferase (CBIAT), EC 2.5.1.17
   ATP + Cobinamide + H+ <=> Adenosyl cobinamide + triphosphate(5-)  (cytosol)

2. Adenosyl cobinamide kinase (ADOCBIK), EC 2.7.1.156
   Adenosyl cobinamide + ATP => Adenosyl cobinamide phosphate + ADP + H+  (cytosol)
   Genes: F937_RS13445

3. Adenosyl cobinamide phosphate guanyltransferase (ACBIPGT), EC 2.7.1.156
   Adenosyl cobinamide phosphate + GTP + H+ => Adenosine-GDP-cobinamide + Diphosphate  (cytosol)
   Genes: 1217653.3.2646_35.peg

4. Adenosylcobalamin 5-phosphate synthase (ADOCBLS), EC 3.1.3.73
   Adenosine-GDP-cobinamide + N1-(alpha-D-ribosyl)-5,6-dimethylbenzimidazole => Adenosylcobalamin + GMP + H+  (cytosol)
   Genes: 1217653.3.2642_37.peg

5. Adenosyl cobinamide kinase (GTP) (ADOCBIK2), EC 2.7.1.156
   Adenosyl cobinamide + GTP => Adenosyl cobinamide phosphate + GDP + H+  (cytosol)
   Genes: F937_RS13445

6. Oxygen Independent coproporphyrinogen-III oxidase (CPPPGO2), EC 1.3.99.22
   2 S-Adenosyl-L-methionine + Coproporphyrinogen III => 2 CO2 + 2 5-Deoxyadenosine + 2 L-methionine + Protoporphyrinogen IX  (cytosol)

7. protoporphyrinogen oxidase (anaerobic) (PPPGO3), EC 1.3.3.4
   3 Fumarate + Protoporphyrinogen IX => Protoporphyrin + 3 Succinate  (cytosol)

8. cob(I)yrinic acid a,c-diamide adenosyltransferase (CYRDAAT), EC 2.5.1.17
   ATP + Cob(I)yrinate a,c diamide + H+ => Adenosyl cobyrinate diamide + triphosphate(5-)  (cytosol)
   Genes: 1217653.3.59_30.peg

9. alpha-ribazole 5-phosphate phosphatase (RZ5PP), EC 3.1.3.-
   N1-(5-Phospho-alpha-D-ribosyl)-5,6-dimethylbenzimidazole + H2O => phosphate + N1-(alpha-D-ribosyl)-5,6-dimethylbenzimidazole  (cytosol)
   Genes: F937_RS13435

10. S adenosyl L methionine uroporphyrinogen III C methyltransferase (UPP3MT3)
   S-Adenosyl-L-methionine + Uroporphyrinogen III <=> S-Adenosyl-L-homocysteine + H+ + Precorrin 1  (cytosol)
   Genes: F937_RS01165

11. S adenosyl L methionine precorrin 1 C methyltransferase (P1CM)
   S-Adenosyl-L-methionine + Precorrin 1 <=> S-Adenosyl-L-homocysteine + dihydrosirohydrochlorin  (cytosol)
   Genes: F937_RS01165

12. sirohydrochlorin dehydrogenase (NAD) (SHCHD2), EC 1.3.1.76, 2.1.1.107
   dihydrosirohydrochlorin + NAD+ => H+ + NADH + sirohydrochlorin  (cytosol)
   Genes: 1217653.3.225_1_2.peg or 1217653.3.225_1_2.peg

13. sirohydrochlorin ferrochelatase (SHCHF), EC 2.1.1.107, 1.3.1.76, 4.99.1.4
   Fe2+ + sirohydrochlorin => 3 H+ + Siroheme  (cytosol)
   Genes: F937_RS01165